Biosynthesis of nucleotide sugars - Methanosarcina sp. 795
KEGG pathway metw01250
Organism: Methanosarcina sp. 795 (Prokaryotes > Archaea > Methanobacteriota > Methanosarcina)
Genes are placed on KEGG's reference pathway by orthology. The organism may not use every step.
Only part of this genome's gene assignments is listed here.
Class: Pathway map

GDP-Man biosynthesis, Fru-6P => GDP-Man (module M01000, complete in this genome)
1) D-Fructose 6-phosphate <=> D-Mannose 6-phosphate. D-Mannose 6-phosphate <=> D-Fructose 6-phosphate (R00772, EC 5.3.1.8). Catalysed by mannose-1-phosphate guanylyltransferase / mannose-6-phosphate isomerase: cpsB (AAY43_06010).
2) D-Mannose 6-phosphate => D-Mannose 1-phosphate. Reaction R01818.
3) D-Mannose 1-phosphate => GDP-mannose. GTP + D-Mannose 1-phosphate <=> Diphosphate + GDP-mannose (R00885, EC 2.7.7.13). Catalysed by mannose-1-phosphate guanylyltransferase / mannose-6-phosphate isomerase: cpsB.

Further reactions
  D-Glucose 1-phosphate => UDP-glucose. UTP + D-Glucose 1-phosphate <=> Diphosphate + UDP-glucose (R00289, EC 2.7.7.9). Catalysed by UTP--glucose-1-phosphate uridylyltransferase: AAY43_02395.

Modules complete in this genome
  GDP-Man biosynthesis, Fru-6P => GDP-Man (M01000)
